Fatty Acid Biosynthesis FASII in Shewanella sp.
Subsystem of Shewanella_sp._MR-4_SEED_model (yw595/SEED), a genome-scale metabolic model of Shewanella sp.. It holds 27 reactions and 13 genes.

- (R)-3-Hydroxydecanoyl-[acyl-carrier protein] <=> H2O + (2E)-Decenoyl-[acp] in the cytosol. (3R)-3-Hydroxybutanoyl-[acyl-carrier-protein] hydro-lyase (EC 2.3.1.85), encoded by (peg.1476) or (peg.2497).
- D-3-Hydroxyhexanoyl-[acp] <=> H2O + (2E)-Hexenoyl-[acp] in the cytosol. (3R)-3-Hydroxybutanoyl-[acyl-carrier-protein] hydro-lyase (EC 2.3.1.85), encoded by (peg.1476) or (peg.2497).
- NADP + (R)-3-Hydroxyoctanoyl-[acyl-carrier protein] <=> NADPH + H+ + 3-oxooctanoyl-acp in the cytosol. (3R)-3-Hydroxyoctanoyl-[acyl-carrier-protein]:NADP+ oxidoreductase (EC 1.1.1.100), encoded by peg.2275.
- HMA <=> H2O + (2E)-Tetradecenoyl-[acp] in the cytosol. (3R)-3-Hydroxypalmitoyl-[acyl-carrier-protein] hydro-lyase (EC 2.3.1.85), encoded by (peg.1476) or (peg.2497).
- (R)-3-Hydroxyoctanoyl-[acyl-carrier protein] <=> H2O + (2E)-Octenoyl-[acp] in the cytosol. (3R)-3-Hydroxybutanoyl-[acyl-carrier-protein] hydro-lyase (EC 2.3.1.85), encoded by (peg.1476) or (peg.2497).
- NADP + HMA <=> NADPH + H+ + 3-oxotetradecanoyl-acp in the cytosol. (3R)-3-Hydroxytetradecanoyl-[acyl-carrier-protein]:NADP+ (EC 1.1.1.100), encoded by peg.2275.
- NADP + D-3-Hydroxyhexanoyl-[acp] <=> NADPH + H+ + 3-Oxohexanoyl-[acp] in the cytosol. (3R)-3-Hydroxyhexanoyl-[acyl-carrier-protein]:NADP+ oxidoreductase (EC 1.1.1.100), encoded by peg.2275.
- NADP + (R)-3-Hydroxybutanoyl-[acyl-carrier protein] <=> NADPH + H+ + Acetoacetyl-ACP in the cytosol. (3R)-3-Hydroxybutanoyl-[acyl-carrier protein]:NADP+ oxidoreductase (EC 1.1.1.100), encoded by peg.2275.
- NADP + (R)-3-Hydroxydecanoyl-[acyl-carrier protein] <=> NADPH + H+ + 3-oxodecanoyl-acp in the cytosol. (3R)-3-Hydroxydecanoyl-[acyl-carrier-protein]:NADP+ oxidoreductase (EC 1.1.1.100), encoded by peg.2275.
- R-3-hydroxypalmitoyl-acyl-carrierprotein- <=> H2O + (2E)-Hexadecenoyl-[acp] in the cytosol. (3R)-3-Hydroxypalmitoyl-[acyl-carrier-protein] hydro-lyase (EC 2.3.1.85), encoded by (peg.1476) or (peg.2497).
- (R)-3-Hydroxybutanoyl-[acyl-carrier protein] <=> H2O + But-2-enoyl-[acyl-carrier protein] in the cytosol. (3R)-3-Hydroxybutanoyl-[acyl-carrier-protein] hydro-lyase (EC 4.2.1.58), encoded by (peg.1476) or (peg.2497).
- NADP + D-3-Hydroxydodecanoyl-[acp] <=> NADPH + H+ + 3-oxododecanoyl-acp in the cytosol. (3R)-3-Hydroxydodecanoyl-[acyl-carrier-protein]:NADP+ oxidoreductase (EC 1.1.1.100), encoded by peg.2275.
- D-3-Hydroxydodecanoyl-[acp] <=> H2O + (2E)-Dodecenoyl-[acp] in the cytosol. (3R)-3-Hydroxybutanoyl-[acyl-carrier-protein] hydro-lyase (EC 2.3.1.85), encoded by (peg.1476) or (peg.2497).
- NADP + R-3-hydroxypalmitoyl-acyl-carrierprotein- <=> NADPH + H+ + 3-oxohexadecanoyl-acp in the cytosol. (3R)-3-Hydroxypalmitoyl-[acyl-carrier-protein]:NADP+ oxidoreductase (EC 1.1.1.100), encoded by peg.2275.
- H+ + Decanoyl-ACP + Malonyl-acyl-carrierprotein- => CO2 + 3-oxododecanoyl-acp + ACP in the cytosol. Decanoyl-[acyl-carrier protein]:malonyl-[acyl-carrier-protein] (EC 2.3.1.41), encoded by (peg.1355) or (peg.2273 and peg.2277) or (peg.2273 and peg.2416).
- H2O + ACP <=> Phosphopantetheine + apo-ACP in the cytosol. [Acyl-carrier-protein] 4'-pantetheine-phosphohydrolase (EC 3.1.4.14), encoded by peg.1314.
- CoA + apo-ACP <=> Adenosine 3-5-bisphosphate + ACP in the cytosol. CoA:apo-[acyl-carrier-protein] pantetheinephosphotransferase (EC 2.7.8.-, 2.7.8.7), encoded by peg.2701.
- Acetyl-CoA + ACP <=> CoA + Acetyl-ACP in the cytosol. acetyl-CoA:[acyl-carrier-protein] S-acetyltransferase (EC 2.3.1.180), encoded by (peg.2273 and peg.2277) or (peg.2273 and peg.2416).
- H+ + Malonyl-acyl-carrierprotein- + Acetyl-ACP => CO2 + Acetoacetyl-ACP + ACP in the cytosol. Acyl-[acyl-carrier-protein]:malonyl-[acyl-carrier-protein] (EC 2.3.1.41), encoded by (peg.1355) or (peg.2273 and peg.2277) or (peg.2273 and peg.2416).
- Malonyl-CoA + ACP <=> CoA + Malonyl-acyl-carrierprotein- in the cytosol. malonyl-ACP:[acyl-carrier-protein] transferase (EC 2.3.1.39), encoded by peg.2276.
- H+ + Butyryl-ACP + Malonyl-acyl-carrierprotein- => CO2 + 3-Oxohexanoyl-[acp] + ACP in the cytosol. butyryl-[acyl-carrier protein]:malonyl-[acyl-carrier-protein] (EC 2.3.1.41), encoded by (peg.1355) or (peg.2273 and peg.2277) or (peg.2273 and peg.2416).
- H+ + Myristoyl-ACP + Malonyl-acyl-carrierprotein- => CO2 + 3-oxohexadecanoyl-acp + ACP in the cytosol. Tetradecanoyl-[acyl-carrier protein]:malonyl-[acyl-carrier-protein] (EC 2.3.1.41), encoded by (peg.1355) or (peg.2273 and peg.2277) or (peg.2273 and peg.2416).
- H+ + Hexanoyl-ACP + Malonyl-acyl-carrierprotein- => CO2 + 3-oxooctanoyl-acp + ACP in the cytosol. hexanoyl-[acyl-carrier protein]:malonyl-[acyl-carrier-protein] (EC 2.3.1.41), encoded by (peg.1355) or (peg.2273 and peg.2277) or (peg.2273 and peg.2416).
- H+ + Dodecanoyl-ACP + Malonyl-acyl-carrierprotein- => CO2 + 3-oxotetradecanoyl-acp + ACP in the cytosol. dodecanoyl-[acyl-carrier-protein]:malonyl-[acyl-carrier-protein] (EC 2.3.1.41), encoded by (peg.1355) or (peg.2273 and peg.2277) or (peg.2273 and peg.2416).
- H+ + Octanoyl-ACP + Malonyl-acyl-carrierprotein- => CO2 + 3-oxodecanoyl-acp + ACP in the cytosol. Octanoyl-[acyl-carrier protein]:malonyl-[acyl-carrier-protein] (EC 2.3.1.41), encoded by (peg.1355) or (peg.2273 and peg.2277) or (peg.2273 and peg.2416).
- Acetyl-CoA + Carboxybiotin-carboxyl-carrier protein <=> Malonyl-CoA + Holo-[carboxylase] in the cytosol. Acetyl-CoA:carbon-dioxide ligase (ADP-forming) (EC 6.4.1.2), encoded by peg.665.
- ATP + H2CO3 + Holo-[carboxylase] <=> ADP + Phosphate + H+ + Carboxybiotin-carboxyl-carrier protein in the cytosol. biotin-carboxyl-carrier-protein:carbon-dioxide ligase (ADP-forming) (EC 6.3.4.14), encoded by (peg.183 and peg.490) or (peg.183 and peg.665).

Genes: peg.1476, peg.2497, peg.2275, peg.1355, peg.2273, peg.2277, peg.2416, peg.665, peg.1314, peg.2701, peg.183, peg.490, peg.2276